Glycolysis / Gluconeogenesis in Methylotenera versatilis 79
Subsystem of EMBL GEMs Methylotenera versatilis 79, a genome-scale metabolic model of Methylotenera versatilis 79. It holds 20 reactions and 20 genes.
The model file names no subsystems; reactions are grouped by the subsystem or pathway that their identifiers have in BiGG, VMH, KEGG or MetaCyc, so a group may be only a fragment of its pathway.

- Ethanol + NADP+ <=> Acetaldehyde + H+ + NADPH in the cytosol. Alcohol dehydrogenase (ethanol, NADP) (EC 1.1.1.1, 1.1.1.184, 1.1.1.2), encoded by WP_020166693.1.
- D-Glycerate 2-phosphate <=> H2O + Phosphoenolpyruvate in the cytosol. Enolase (EC 4.2.1.11), encoded by WP_020168766.1.
- ADP + H+ + Phosphoenolpyruvate => ATP + Pyruvate in the cytosol. Pyruvate kinase (EC 2.7.1.40), encoded by WP_020167716.1 or WP_020168421.1.
- ATP + H2O + Pyruvate => AMP + 2 H+ + Phosphoenolpyruvate + Phosphate in the cytosol. Phosphoenolpyruvate synthase (EC 2.7.9.2), encoded by WP_020168211.1.
- D-Fructose 1,6-bisphosphate <=> Dihydroxyacetone phosphate + Glyceraldehyde 3-phosphate in the cytosol. Fructose-bisphosphate aldolase (EC 4.1.2.13), encoded by WP_020166629.1.
- Dihydroxyacetone phosphate <=> Glyceraldehyde 3-phosphate in the cytosol. Triose-phosphate isomerase (EC 5.3.1.1), encoded by WP_020166630.1 or WP_020168815.1.
- D-Fructose 6-phosphate <=> Dihydroxyacetone + Glyceraldehyde 3-phosphate in the cytosol. Fructose 6-phosphate aldolase (EC 4.1.2), no gene assigned.
- Glyceraldehyde 3-phosphate + NAD+ + Phosphate <=> 3-Phospho-D-glyceroyl phosphate + H+ + NADH in the cytosol. Glyceraldehyde-3-phosphate dehydrogenase (EC 1.2.1.59), encoded by WP_020167714.1.
- 3-Phospho-D-glycerate + ATP <=> 3-Phospho-D-glyceroyl phosphate + ADP in the cytosol. Phosphoglycerate kinase (EC 2.7.2.3), encoded by WP_020167715.1.
- D-Fructose 1,6-bisphosphate + H2O => D-Fructose 6-phosphate + Phosphate in the cytosol. Fructose-bisphosphatase (EC 3.1.3.11), encoded by WP_020166631.1.
- Beta D glucose 6 phosphate <=> D-Fructose 6-phosphate in the cytosol. Glucose 6 phosphate isomerase (EC 5.3.1.9), no gene assigned.
- D-Glucose 6-phosphate <=> D-Fructose 6-phosphate in the cytosol. Glucose-6-phosphate isomerase (EC 5.3.1.9), encoded by WP_020168278.1.
- ATP + D-Glucose => ADP + D-Glucose 6-phosphate + H+ in the cytosol. Hexokinase (D-glucose:ATP) (EC 2.7.1.2), encoded by WP_020168283.1.
- D-Glycerate 2-phosphate <=> 3-Phospho-D-glycerate in the cytosol. Phosphoglycerate mutase (EC 5.4.2.12), encoded by WP_020167815.1 or WP_020167884.1.
- Glycogen => Branching glycogen in the cytosol. 1,4-alpha-glucan branching enzyme (glycogen -> bglycogen) (EC 2.4.1.18), encoded by WP_020168279.1.
- Branching glycogen + Phosphate => D-Glucose 1-phosphate in the cytosol. Glycogen phosphorylase (EC 2.4.1.1), encoded by WP_020166388.1.
- ATP + D-Glucose 1-phosphate + H+ => ADPglucose + Diphosphate in the cytosol. Glucose-1-phosphate adenylyltransferase (EC 2.7.7.27), encoded by WP_020168280.1.
- ADPglucose => ADP + Glycogen + H+ in the cytosol. Glycogen synthase (ADPGlc) (EC 2.4.1.21), encoded by WP_020168264.1.
- Glycogen + Phosphate => D-Glucose 1-phosphate in the cytosol. Glycogen phosphorylase, encoded by WP_020166388.1 or WP_020168279.1.
- Branching glycogen => Glycogen in the cytosol. Glycogen debranching enzyme (bglycogen -> glycogen) (EC 2.4.1.18), encoded by WP_051085503.1.

Genes: WP_020166693.1, WP_020168766.1, WP_020166629.1, WP_020166631.1, WP_020167714.1, WP_020168279.1, WP_020166388.1, WP_020168264.1, WP_051085503.1, WP_020168280.1, WP_020168283.1, WP_020168278.1, WP_020167715.1, WP_020167815.1, WP_020167884.1, WP_020168211.1, WP_020167716.1, WP_020168421.1, WP_020166630.1, WP_020168815.1